One subsystem of Model Exported from COBRA Toolbox (hongzhonglu/yeast_GEM_multi_omics_analysis), a genome-scale metabolic model of Saccharomyces cerevisiae S288C: 154 reactions and 23 genes.

1. glycerol-3-phosphate dehydrogenase (NAD)
   dihydroxyacetone phosphate + H+ + NADH → glycerol 3-phosphate + NAD  (cytoplasm)
   Genes: GPD1 or GPD2

2. phosphoethanolamine cytidyltransferase
   CTP + H+ + O-phosphoethanolamine → CDP-ethanolamine + diphosphate  (cytoplasm)
   Genes: ECT1

3. acyl dhap reductase (16:0), ER membrane
   H+ + NADPH + acylglycerone phosphate (16:0) → NADP(+) + 1-acyl-sn-glycerol 3-phosphate (16:0)  (cytoplasm)
   Genes: AYR1

4. acyl dhap reductase (16:1), ER membrane
   H+ + NADPH + acylglycerone phosphate (16:1) → NADP(+) + 1-acyl-sn-glycerol 3-phosphate (16:1)  (cytoplasm)
   Genes: AYR1

5. acyl dhap reductase (18:0), ER membrane
   H+ + NADPH + acylglycerone phosphate (18:0) → NADP(+) + 1-acyl-sn-glycerol 3-phosphate (18:0)  (cytoplasm)
   Genes: AYR1

6. acyl dhap reductase (18:1), ER membrane
   H+ + NADPH + acylglycerone phosphate (18:1) → NADP(+) + 1-acyl-sn-glycerol 3-phosphate (18:1)  (cytoplasm)
   Genes: AYR1

7. acyl dhap reductase (16:0), lipid particle
   H+ + acylglycerone phosphate (16:0) + NADPH → 1-acyl-sn-glycerol 3-phosphate (16:0) + NADP(+)  (cytoplasm)
   Genes: AYR1

8. acyl dhap reductase (16:1), lipid particle
   H+ + acylglycerone phosphate (16:1) + NADPH → 1-acyl-sn-glycerol 3-phosphate (16:1) + NADP(+)  (cytoplasm)
   Genes: AYR1

9. acyl dhap reductase (18:0), lipid particle
   H+ + acylglycerone phosphate (18:0) + NADPH → 1-acyl-sn-glycerol 3-phosphate (18:0) + NADP(+)  (cytoplasm)
   Genes: AYR1

10. acyl dhap reductase (18:1), lipid particle
   H+ + acylglycerone phosphate (18:1) + NADPH → 1-acyl-sn-glycerol 3-phosphate (18:1) + NADP(+)  (cytoplasm)
   Genes: AYR1

11. CDP-diacylglycerol synthase (1-16:0, 2-16:1), ER membrane
   H+ + phosphatidate (1-16:0, 2-16:1) + CTP ⇌ diphosphate + CDP-diacylglycerol (1-16:0, 2-16:1)  (cytoplasm)
   Genes: CDS1

12. PS synthase (1-16:0, 2-16:1), ER membrane
   CDP-diacylglycerol (1-16:0, 2-16:1) + L-serine → 2 H+ + CMP + phosphatidyl-L-serine (1-16:0, 2-16:1)  (cytoplasm)
   Genes: CHO1
   Note: model.S(1281,1138) curated (PR #222)

13. CDP-diacylglycerol synthase (1-16:1, 2-16:1), ER membrane
   H+ + phosphatidate (1-16:1, 2-16:1) + CTP ⇌ diphosphate + CDP-diacylglycerol (1-16:1, 2-16:1)  (cytoplasm)
   Genes: CDS1

14. PS synthase (1-16:1, 2-16:1), ER membrane
   CDP-diacylglycerol (1-16:1, 2-16:1) + L-serine → 2 H+ + CMP + phosphatidyl-L-serine (1-16:1, 2-16:1)  (cytoplasm)
   Genes: CHO1
   Note: model.S(1281,1139) curated (PR #222)

15. CDP-diacylglycerol synthase (1-18:0, 2-16:1), ER membrane
   H+ + phosphatidate (1-18:0, 2-16:1) + CTP ⇌ diphosphate + CDP-diacylglycerol (1-18:0, 2-16:1)  (cytoplasm)
   Genes: CDS1

16. PS synthase (1-18:0, 2-16:1), ER membrane
   CDP-diacylglycerol (1-18:0, 2-16:1) + L-serine → 2 H+ + CMP + phosphatidyl-L-serine (1-18:0, 2-16:1)  (cytoplasm)
   Genes: CHO1
   Note: model.S(1281,1140) curated (PR #222)

17. CDP-diacylglycerol synthase (1-18:1, 2-16:1), ER membrane
   H+ + phosphatidate (1-18:1, 2-16:1) + CTP ⇌ diphosphate + CDP-diacylglycerol (1-18:1, 2-16:1)  (cytoplasm)
   Genes: CDS1

18. PS synthase (1-18:1, 2-16:1), ER membrane
   CDP-diacylglycerol (1-18:1, 2-16:1) + L-serine → 2 H+ + CMP + phosphatidyl-L-serine (1-18:1, 2-16:1)  (cytoplasm)
   Genes: CHO1
   Note: model.S(1281,1141) curated (PR #222)

19. CDP-diacylglycerol synthase (1-16:0, 2-18:1), ER membrane
   H+ + phosphatidate (1-16:0, 2-18:1) + CTP ⇌ diphosphate + CDP-diacylglycerol (1-16:0, 2-18:1)  (cytoplasm)
   Genes: CDS1

20. PS synthase (1-16:0, 2-18:1), ER membrane
   CDP-diacylglycerol (1-16:0, 2-18:1) + L-serine → 2 H+ + CMP + phosphatidyl-L-serine (1-16:0, 2-18:1)  (cytoplasm)
   Genes: CHO1
   Note: model.S(1281,1142) curated (PR #222)

21. CDP-diacylglycerol synthase (1-16:1, 2-18:1), ER membrane
   H+ + phosphatidate (1-16:1, 2-18:1) + CTP ⇌ diphosphate + CDP-diacylglycerol (1-16:1, 2-18:1)  (cytoplasm)
   Genes: CDS1

22. PS synthase (1-16:1, 2-18:1), ER membrane
   CDP-diacylglycerol (1-16:1, 2-18:1) + L-serine → 2 H+ + CMP + phosphatidyl-L-serine (1-16:1, 2-18:1)  (cytoplasm)
   Genes: CHO1
   Note: model.S(1281,1143) curated (PR #222)

23. CDP-diacylglycerol synthase (1-18:0, 2-18:1), ER membrane
   H+ + phosphatidate (1-18:0, 2-18:1) + CTP ⇌ diphosphate + CDP-diacylglycerol (1-18:0, 2-18:1)  (cytoplasm)
   Genes: CDS1

24. PS synthase (1-18:0, 2-18:1), ER membrane
   CDP-diacylglycerol (1-18:0, 2-18:1) + L-serine → 2 H+ + CMP + phosphatidyl-L-serine (1-18:0, 2-18:1)  (cytoplasm)
   Genes: CHO1
   Note: model.S(1281,1144) curated (PR #222)

25. CDP-diacylglycerol synthase (1-18:1, 2-18:1), ER membrane
   H+ + phosphatidate (1-18:1, 2-18:1) + CTP ⇌ diphosphate + CDP-diacylglycerol (1-18:1, 2-18:1)  (cytoplasm)
   Genes: CDS1

26. PS synthase (1-18:1, 2-18:1), ER membrane
   CDP-diacylglycerol (1-18:1, 2-18:1) + L-serine → 2 H+ + CMP + phosphatidyl-L-serine (1-18:1, 2-18:1)  (cytoplasm)
   Genes: CHO1
   Note: model.S(1281,1145) curated (PR #222)

27. CDP-diacylglycerol synthase (1-16:0, 2-16:1), mitochondrial membrane
   phosphatidate (1-16:0, 2-16:1) + CTP + H+ ⇌ diphosphate + CDP-diacylglycerol (1-16:0, 2-16:1)  (cytoplasm)
   Genes: CDS1

28. phosphatidylglycerolphosphate synthase (1-16:0, 2-16:1), mitochondrial membrane
   CDP-diacylglycerol (1-16:0, 2-16:1) + glycerol 3-phosphate → CMP + 3-(3-sn-phosphatidyl)-sn-glycerol 1-phosphate (1-16:0, 2-16:1)  (cytoplasm)
   Genes: PGS1
   Note: model.S(1588,1228) curated (PR #222)

29. CDP-diacylglycerol synthase (1-16:1, 2-16:1), mitochondrial membrane
   CTP + H+ + phosphatidate (1-16:1, 2-16:1) ⇌ diphosphate + CDP-diacylglycerol (1-16:1, 2-16:1)  (cytoplasm)
   Genes: CDS1

30. phosphatidylglycerolphosphate synthase (1-16:1, 2-16:1), mitochondrial membrane
   CDP-diacylglycerol (1-16:1, 2-16:1) + glycerol 3-phosphate → CMP + 3-(3-sn-phosphatidyl)-sn-glycerol 1-phosphate (1-16:1, 2-16:1)  (cytoplasm)
   Genes: PGS1
   Note: model.S(1588,1229) curated (PR #222)

31. CL synthase (1-16:1, 2-16:1, 3-18:0, 4-16:1), mitochondrial membrane
   CDP-diacylglycerol (1-16:1, 2-16:1) + phosphatidylglycerol (1-18:0, 2-16:1) → 2 H+ + CMP + cardiolipin (1-16:1, 2-16:1, 3-18:0, 4-16:1)  (cytoplasm)
   Genes: CRD1
   Note: model.S(1588,1248) curated (PR #222)

32. MLCL (2-16:1, 3-18:0, 4-16:1):PC (1-16:0, 2-16:1) acyltransferase, mitochondrial membrane
   monolysocardiolipin (2-16:1, 3-18:0, 4-16:1) + phosphatidylcholine (1-16:0, 2-16:1) ⇌ cardiolipin (1-16:1, 2-16:1, 3-18:0, 4-16:1) + 1-acylglycerophosphocholine (16:0)  (cytoplasm)
   Genes: TAZ1

33. MLCL (2-16:1, 3-16:0, 4-16:1):PC (1-16:0, 2-18:1) acyltransferase, mitochondrial membrane
   monolysocardiolipin (2-16:1, 3-16:0, 4-16:1) + phosphatidylcholine (1-16:0, 2-18:1) ⇌ cardiolipin (1-18:1, 2-16:1, 3-16:0, 4-16:1) + 1-acylglycerophosphocholine (16:0)  (cytoplasm)
   Genes: TAZ1

34. CL (1-18:1, 2-16:1, 3-16:0, 4-16:1) phospholipase (3-position), mitochondrial membrane
   H2O + cardiolipin (1-18:1, 2-16:1, 3-16:0, 4-16:1) → H+ + palmitate + monolysocardiolipin (1-18:1, 2-16:1, 4-16:1)  (cytoplasm)
   Genes: CLD1

35. MLCL (1-18:1, 2-16:1, 4-16:1):PC (1-18:1, 2-16:1) acyltransferase, mitochondrial membrane
   monolysocardiolipin (1-18:1, 2-16:1, 4-16:1) + phosphatidylcholine (1-18:1, 2-16:1) ⇌ cardiolipin (1-18:1, 2-16:1, 3-16:1, 4-16:1) + 1-acylglycerophosphocholine (18:1)  (cytoplasm)
   Genes: TAZ1

36. MLCL (2-16:1, 3-16:1, 4-16:1):PC (1-18:1, 2-18:1) acyltransferase, mitochondrial membrane
   monolysocardiolipin (2-16:1, 3-16:1, 4-16:1) + phosphatidylcholine (1-18:1, 2-18:1) ⇌ cardiolipin (1-18:1, 2-16:1, 3-16:1, 4-16:1) + 1-acylglycerophosphocholine (18:1)  (cytoplasm)
   Genes: TAZ1

37. MLCL (1-18:1, 2-16:1, 4-18:1):PC (1-18:1, 2-16:1) acyltransferase, mitochondrial membrane
   monolysocardiolipin (1-18:1, 2-16:1, 4-18:1) + phosphatidylcholine (1-18:1, 2-16:1) ⇌ cardiolipin (1-18:1, 2-16:1, 3-16:1, 4-18:1) + 1-acylglycerophosphocholine (18:1)  (cytoplasm)
   Genes: TAZ1

38. lysoPC acyltransferase (1-18:1, 2-16:1), mitochondrial membrane
   1-acylglycerophosphocholine (18:1) + palmitoleoyl-CoA(4-) → phosphatidylcholine (1-18:1, 2-16:1) + CoA  (cytoplasm)

39. lysoPC acyltransferase (1-18:1, 2-18:1), mitochondrial membrane
   1-acylglycerophosphocholine (18:1) + oleoyl-CoA → phosphatidylcholine (1-18:1, 2-18:1) + CoA  (cytoplasm)

40. MLCL (1-18:1, 2-16:1, 4-16:1):PC (1-16:1, 2-18:1) acyltransferase, mitochondrial membrane
   monolysocardiolipin (1-18:1, 2-16:1, 4-16:1) + phosphatidylcholine (1-16:1, 2-18:1) ⇌ cardiolipin (1-18:1, 2-16:1, 3-18:1, 4-16:1) + 1-acylglycerophosphocholine (16:1)  (cytoplasm)
   Genes: TAZ1

41. lysoPC acyltransferase (1-16:1, 2-16:1), mitochondrial membrane
   1-acylglycerophosphocholine (16:1) + palmitoleoyl-CoA(4-) → phosphatidylcholine (1-16:1, 2-16:1) + CoA  (cytoplasm)

42. lysoPC acyltransferase (1-16:1, 2-18:1), mitochondrial membrane
   1-acylglycerophosphocholine (16:1) + oleoyl-CoA → phosphatidylcholine (1-16:1, 2-18:1) + CoA  (cytoplasm)

43. MLCL (2-16:1, 3-16:1, 4-18:1):PC (1-16:0, 2-16:1) acyltransferase, mitochondrial membrane
   monolysocardiolipin (2-16:1, 3-16:1, 4-18:1) + phosphatidylcholine (1-16:0, 2-16:1) ⇌ cardiolipin (1-16:1, 2-16:1, 3-16:1, 4-18:1) + 1-acylglycerophosphocholine (16:0)  (cytoplasm)
   Genes: TAZ1

44. MLCL (2-16:1, 3-16:1, 4-18:1):PC (1-18:0, 2-16:1) acyltransferase, mitochondrial membrane
   monolysocardiolipin (2-16:1, 3-16:1, 4-18:1) + phosphatidylcholine (1-18:0, 2-16:1) ⇌ cardiolipin (1-16:1, 2-16:1, 3-16:1, 4-18:1) + 1-acylglycerophosphocholine (18:0)  (cytoplasm)
   Genes: TAZ1

45. lysoPC acyltransferase (1-18:0, 2-16:1), mitochondrial membrane
   1-acylglycerophosphocholine (18:0) + palmitoleoyl-CoA(4-) → phosphatidylcholine (1-18:0, 2-16:1) + CoA  (cytoplasm)

46. lysoPC acyltransferase (1-18:0, 2-18:1), mitochondrial membrane
   1-acylglycerophosphocholine (18:0) + oleoyl-CoA → phosphatidylcholine (1-18:0, 2-18:1) + CoA  (cytoplasm)

47. lysoPC acyltransferase (1-16:0, 2-16:1), mitochondrial membrane
   1-acylglycerophosphocholine (16:0) + palmitoleoyl-CoA(4-) → phosphatidylcholine (1-16:0, 2-16:1) + CoA  (cytoplasm)

48. lysoPC acyltransferase (1-16:0, 2-18:1), mitochondrial membrane
   1-acylglycerophosphocholine (16:0) + oleoyl-CoA → phosphatidylcholine (1-16:0, 2-18:1) + CoA  (cytoplasm)

49. CDP-diacylglycerol synthase (1-18:0, 2-16:1), mitochondrial membrane
   CTP + H+ + phosphatidate (1-18:0, 2-16:1) ⇌ diphosphate + CDP-diacylglycerol (1-18:0, 2-16:1)  (cytoplasm)
   Genes: CDS1

50. phosphatidylglycerolphosphate synthase (1-18:0, 2-16:1), mitochondrial membrane
   CDP-diacylglycerol (1-18:0, 2-16:1) + glycerol 3-phosphate → CMP + 3-(3-sn-phosphatidyl)-sn-glycerol 1-phosphate (1-18:0, 2-16:1)  (cytoplasm)
   Genes: PGS1
   Note: model.S(1588,1230) curated (PR #222)

51. PGP phosphatase (1-18:0, 2-16:1), mitochondrial membrane
   3-(3-sn-phosphatidyl)-sn-glycerol 1-phosphate (1-18:0, 2-16:1) + H2O → 2 H+ + phosphate + phosphatidylglycerol (1-18:0, 2-16:1)  (cytoplasm)
   Genes: GEP4
   Note: model.S(1588,1236) curated (PR #222)

52. PG phospholipase C (1-18:0, 2-16:1), mitochondrial membrane
   H2O + phosphatidylglycerol (1-18:0, 2-16:1) → 2 H+ + glycerol 3-phosphate + diglyceride (1-18:0, 2-16:1)  (cytoplasm)
   Genes: PGC1
   Note: model.S(1588,1774) curated (PR #222)

53. phosphatidylglycerolphosphate synthase (1-18:1, 2-16:1), mitochondrial membrane
   CDP-diacylglycerol (1-18:1, 2-16:1) + glycerol 3-phosphate → CMP + 3-(3-sn-phosphatidyl)-sn-glycerol 1-phosphate (1-18:1, 2-16:1)  (cytoplasm)
   Genes: PGS1
   Note: model.S(1588,1231) curated (PR #222)

54. phosphatidylglycerolphosphate synthase (1-16:0, 2-18:1), mitochondrial membrane
   CDP-diacylglycerol (1-16:0, 2-18:1) + glycerol 3-phosphate → CMP + 3-(3-sn-phosphatidyl)-sn-glycerol 1-phosphate (1-16:0, 2-18:1)  (cytoplasm)
   Genes: PGS1
   Note: model.S(1588,1232) curated (PR #222)

55. phosphatidylglycerolphosphate synthase (1-16:1, 2-18:1), mitochondrial membrane
   CDP-diacylglycerol (1-16:1, 2-18:1) + glycerol 3-phosphate → CMP + 3-(3-sn-phosphatidyl)-sn-glycerol 1-phosphate (1-16:1, 2-18:1)  (cytoplasm)
   Genes: PGS1
   Note: model.S(1588,1233) curated (PR #222)

56. CDP-diacylglycerol synthase (1-18:1, 2-16:1), mitochondrial membrane
   CTP + H+ + phosphatidate (1-18:1, 2-16:1) ⇌ diphosphate + CDP-diacylglycerol (1-18:1, 2-16:1)  (cytoplasm)
   Genes: CDS1

57. CDP-diacylglycerol synthase (1-16:0, 2-18:1), mitochondrial membrane
   CTP + H+ + phosphatidate (1-16:0, 2-18:1) ⇌ diphosphate + CDP-diacylglycerol (1-16:0, 2-18:1)  (cytoplasm)
   Genes: CDS1

58. CDP-diacylglycerol synthase (1-16:1, 2-18:1), mitochondrial membrane
   CTP + H+ + phosphatidate (1-16:1, 2-18:1) ⇌ diphosphate + CDP-diacylglycerol (1-16:1, 2-18:1)  (cytoplasm)
   Genes: CDS1

59. lysoPI acyltransferase (1-18:0, 2-16:1), ER membrane
   stearoyl-CoA + sn-2-acyl-1-lysophosphatidylinositol (16:1) ⇌ CoA + 1-phosphatidyl-1D-myo-inositol (1-18:0, 2-16:1)  (cytoplasm)
   Genes: CST26

60. lysoPI acyltransferase (1-18:0, 2-18:1), ER membrane
   stearoyl-CoA + sn-2-acyl-1-lysophosphatidylinositol (18:1) ⇌ CoA + 1-phosphatidyl-1D-myo-inositol (1-18:0, 2-18:1)  (cytoplasm)
   Genes: CST26

61. PS decarboxylase (1-16:0, 2-16:1), Golgi membrane
   phosphatidyl-L-serine (1-16:0, 2-16:1) → CO2 + phosphatidylethanolamine (1-16:0, 2-16:1)  (cytoplasm)
   Genes: PSD2
   Note: model.S(1640,1164) curated (PR #222)

62. PS decarboxylase (1-16:1, 2-16:1), Golgi membrane
   phosphatidyl-L-serine (1-16:1, 2-16:1) → CO2 + phosphatidylethanolamine (1-16:1, 2-16:1)  (cytoplasm)
   Genes: PSD2
   Note: model.S(1640,1165) curated (PR #222)

63. PS decarboxylase (1-18:0, 2-16:1), Golgi membrane
   phosphatidyl-L-serine (1-18:0, 2-16:1) → CO2 + phosphatidylethanolamine (1-18:0, 2-16:1)  (cytoplasm)
   Genes: PSD2
   Note: model.S(1640,1166) curated (PR #222)

64. PS decarboxylase (1-18:1, 2-16:1), Golgi membrane
   phosphatidyl-L-serine (1-18:1, 2-16:1) → CO2 + phosphatidylethanolamine (1-18:1, 2-16:1)  (cytoplasm)
   Genes: PSD2
   Note: model.S(1640,1167) curated (PR #222)

65. PS decarboxylase (1-16:0, 2-18:1), Golgi membrane
   phosphatidyl-L-serine (1-16:0, 2-18:1) → CO2 + phosphatidylethanolamine (1-16:0, 2-18:1)  (cytoplasm)
   Genes: PSD2
   Note: model.S(1640,1168) curated (PR #222)

66. PS decarboxylase (1-16:1, 2-18:1), Golgi membrane
   phosphatidyl-L-serine (1-16:1, 2-18:1) → CO2 + phosphatidylethanolamine (1-16:1, 2-18:1)  (cytoplasm)
   Genes: PSD2
   Note: model.S(1640,1169) curated (PR #222)

67. PS decarboxylase (1-18:0, 2-18:1), Golgi membrane
   phosphatidyl-L-serine (1-18:0, 2-18:1) → CO2 + phosphatidylethanolamine (1-18:0, 2-18:1)  (cytoplasm)
   Genes: PSD2
   Note: model.S(1640,1170) curated (PR #222)

68. PS decarboxylase (1-18:1, 2-18:1), Golgi membrane
   phosphatidyl-L-serine (1-18:1, 2-18:1) → CO2 + phosphatidylethanolamine (1-18:1, 2-18:1)  (cytoplasm)
   Genes: PSD2
   Note: model.S(1640,1171) curated (PR #222)

69. PS decarboxylase (1-16:0, 2-16:1), vacuolar membrane
   phosphatidyl-L-serine (1-16:0, 2-16:1) → CO2 + phosphatidylethanolamine (1-16:0, 2-16:1)  (cytoplasm)
   Genes: PSD2
   Note: model.S(1658,1172) curated (PR #222)

70. PS decarboxylase (1-16:1, 2-16:1), vacuolar membrane
   phosphatidyl-L-serine (1-16:1, 2-16:1) → CO2 + phosphatidylethanolamine (1-16:1, 2-16:1)  (cytoplasm)
   Genes: PSD2
   Note: model.S(1658,1173) curated (PR #222)

71. PS decarboxylase (1-18:0, 2-16:1), vacuolar membrane
   phosphatidyl-L-serine (1-18:0, 2-16:1) → CO2 + phosphatidylethanolamine (1-18:0, 2-16:1)  (cytoplasm)
   Genes: PSD2
   Note: model.S(1658,1174) curated (PR #222)

72. PS decarboxylase (1-18:1, 2-16:1), vacuolar membrane
   phosphatidyl-L-serine (1-18:1, 2-16:1) → CO2 + phosphatidylethanolamine (1-18:1, 2-16:1)  (cytoplasm)
   Genes: PSD2
   Note: model.S(1658,1175) curated (PR #222)

73. PS decarboxylase (1-16:0, 2-18:1), vacuolar membrane
   phosphatidyl-L-serine (1-16:0, 2-18:1) → CO2 + phosphatidylethanolamine (1-16:0, 2-18:1)  (cytoplasm)
   Genes: PSD2
   Note: model.S(1658,1176) curated (PR #222)

74. PS decarboxylase (1-16:1, 2-18:1), vacuolar membrane
   phosphatidyl-L-serine (1-16:1, 2-18:1) → CO2 + phosphatidylethanolamine (1-16:1, 2-18:1)  (cytoplasm)
   Genes: PSD2
   Note: model.S(1658,1177) curated (PR #222)

75. PS decarboxylase (1-18:0, 2-18:1), vacuolar membrane
   phosphatidyl-L-serine (1-18:0, 2-18:1) → CO2 + phosphatidylethanolamine (1-18:0, 2-18:1)  (cytoplasm)
   Genes: PSD2
   Note: model.S(1658,1178) curated (PR #222)

76. PS decarboxylase (1-18:1, 2-18:1), vacuolar membrane
   phosphatidyl-L-serine (1-18:1, 2-18:1) → CO2 + phosphatidylethanolamine (1-18:1, 2-18:1)  (cytoplasm)
   Genes: PSD2
   Note: model.S(1658,1179) curated (PR #222)

77. ethanolaminephosphotransferase (1-16:0, 2-16:1), ER membrane
   diglyceride (1-16:0, 2-16:1) + CDP-ethanolamine → H+ + CMP + phosphatidylethanolamine (1-16:0, 2-16:1)  (cytoplasm)
   Genes: EPT1

78. PE methyltransferase (1-16:0, 2-16:1), ER membrane
   phosphatidylethanolamine (1-16:0, 2-16:1) + S-adenosyl-L-methionine → H+ + S-adenosyl-L-homocysteine + phosphatidyl-N-methylethanolamine (1-16:0, 2-16:1)  (cytoplasm)
   Genes: CHO2 or OPI3

79. phosphatidyl-N-methylethanolamine methyltransferase (1-16:0, 2-16:1), ER membrane
   S-adenosyl-L-methionine + phosphatidyl-N-methylethanolamine (1-16:0, 2-16:1) → H+ + S-adenosyl-L-homocysteine + phosphatidyl-N,N-dimethylethanolamine (1-16:0, 2-16:1)  (cytoplasm)
   Genes: OPI3

80. phosphatidyl-N,N-dimethylethanolamine methyltransferase (1-16:0, 2-16:1), ER membrane
   S-adenosyl-L-methionine + phosphatidyl-N,N-dimethylethanolamine (1-16:0, 2-16:1) → H+ + S-adenosyl-L-homocysteine + phosphatidylcholine (1-16:0, 2-16:1)  (cytoplasm)
   Genes: OPI3

81. ethanolaminephosphotransferase (1-16:1, 2-16:1), ER membrane
   diglyceride (1-16:1, 2-16:1) + CDP-ethanolamine → H+ + CMP + phosphatidylethanolamine (1-16:1, 2-16:1)  (cytoplasm)
   Genes: EPT1

82. PE methyltransferase (1-16:1, 2-16:1), ER membrane
   S-adenosyl-L-methionine + phosphatidylethanolamine (1-16:1, 2-16:1) → H+ + S-adenosyl-L-homocysteine + phosphatidyl-N-methylethanolamine (1-16:1, 2-16:1)  (cytoplasm)
   Genes: CHO2 or OPI3

83. phosphatidyl-N-methylethanolamine methyltransferase (1-16:1, 2-16:1), ER membrane
   S-adenosyl-L-methionine + phosphatidyl-N-methylethanolamine (1-16:1, 2-16:1) → H+ + S-adenosyl-L-homocysteine + phosphatidyl-N,N-dimethylethanolamine (1-16:1, 2-16:1)  (cytoplasm)
   Genes: OPI3

84. phosphatidyl-N,N-dimethylethanolamine methyltransferase (1-16:1, 2-16:1), ER membrane
   S-adenosyl-L-methionine + phosphatidyl-N,N-dimethylethanolamine (1-16:1, 2-16:1) → H+ + S-adenosyl-L-homocysteine + phosphatidylcholine (1-16:1, 2-16:1)  (cytoplasm)
   Genes: OPI3

85. ethanolaminephosphotransferase (1-18:0, 2-16:1), ER membrane
   diglyceride (1-18:0, 2-16:1) + CDP-ethanolamine → H+ + CMP + phosphatidylethanolamine (1-18:0, 2-16:1)  (cytoplasm)
   Genes: EPT1

86. PE methyltransferase (1-18:0, 2-16:1), ER membrane
   S-adenosyl-L-methionine + phosphatidylethanolamine (1-18:0, 2-16:1) → H+ + S-adenosyl-L-homocysteine + phosphatidyl-N-methylethanolamine (1-18:0, 2-16:1)  (cytoplasm)
   Genes: CHO2 or OPI3

87. phosphatidyl-N-methylethanolamine methyltransferase (1-18:0, 2-16:1), ER membrane
   S-adenosyl-L-methionine + phosphatidyl-N-methylethanolamine (1-18:0, 2-16:1) → H+ + S-adenosyl-L-homocysteine + phosphatidyl-N,N-dimethylethanolamine (1-18:0, 2-16:1)  (cytoplasm)
   Genes: OPI3

88. phosphatidyl-N,N-dimethylethanolamine methyltransferase (1-18:0, 2-16:1), ER membrane
   S-adenosyl-L-methionine + phosphatidyl-N,N-dimethylethanolamine (1-18:0, 2-16:1) → H+ + S-adenosyl-L-homocysteine + phosphatidylcholine (1-18:0, 2-16:1)  (cytoplasm)
   Genes: OPI3

89. ethanolaminephosphotransferase (1-18:1, 2-16:1), ER membrane
   diglyceride (1-18:1, 2-16:1) + CDP-ethanolamine → H+ + CMP + phosphatidylethanolamine (1-18:1, 2-16:1)  (cytoplasm)
   Genes: EPT1

90. PE methyltransferase (1-18:1, 2-16:1), ER membrane
   S-adenosyl-L-methionine + phosphatidylethanolamine (1-18:1, 2-16:1) → H+ + S-adenosyl-L-homocysteine + phosphatidyl-N-methylethanolamine (1-18:1, 2-16:1)  (cytoplasm)
   Genes: CHO2 or OPI3

91. phosphatidyl-N-methylethanolamine methyltransferase (1-18:1, 2-16:1), ER membrane
   S-adenosyl-L-methionine + phosphatidyl-N-methylethanolamine (1-18:1, 2-16:1) → H+ + S-adenosyl-L-homocysteine + phosphatidyl-N,N-dimethylethanolamine (1-18:1, 2-16:1)  (cytoplasm)
   Genes: OPI3

92. phosphatidyl-N,N-dimethylethanolamine methyltransferase (1-18:1, 2-16:1), ER membrane
   S-adenosyl-L-methionine + phosphatidyl-N,N-dimethylethanolamine (1-18:1, 2-16:1) → H+ + S-adenosyl-L-homocysteine + phosphatidylcholine (1-18:1, 2-16:1)  (cytoplasm)
   Genes: OPI3

93. ethanolaminephosphotransferase (1-16:0, 2-18:1), ER membrane
   diglyceride (1-16:0, 2-18:1) + CDP-ethanolamine → H+ + CMP + phosphatidylethanolamine (1-16:0, 2-18:1)  (cytoplasm)
   Genes: EPT1

94. PE methyltransferase (1-16:0, 2-18:1), ER membrane
   S-adenosyl-L-methionine + phosphatidylethanolamine (1-16:0, 2-18:1) → H+ + S-adenosyl-L-homocysteine + phosphatidyl-N-methylethanolamine (1-16:0, 2-18:1)  (cytoplasm)
   Genes: CHO2 or OPI3

95. phosphatidyl-N-methylethanolamine methyltransferase (1-16:0, 2-18:1), ER membrane
   S-adenosyl-L-methionine + phosphatidyl-N-methylethanolamine (1-16:0, 2-18:1) → H+ + S-adenosyl-L-homocysteine + phosphatidyl-N,N-dimethylethanolamine (1-16:0, 2-18:1)  (cytoplasm)
   Genes: OPI3

96. phosphatidyl-N,N-dimethylethanolamine methyltransferase (1-16:0, 2-18:1), ER membrane
   S-adenosyl-L-methionine + phosphatidyl-N,N-dimethylethanolamine (1-16:0, 2-18:1) → H+ + S-adenosyl-L-homocysteine + phosphatidylcholine (1-16:0, 2-18:1)  (cytoplasm)
   Genes: OPI3

97. ethanolaminephosphotransferase (1-16:1, 2-18:1), ER membrane
   diglyceride (1-16:1, 2-18:1) + CDP-ethanolamine → H+ + CMP + phosphatidylethanolamine (1-16:1, 2-18:1)  (cytoplasm)
   Genes: EPT1

98. PE methyltransferase (1-16:1, 2-18:1), ER membrane
   S-adenosyl-L-methionine + phosphatidylethanolamine (1-16:1, 2-18:1) → H+ + S-adenosyl-L-homocysteine + phosphatidyl-N-methylethanolamine (1-16:1, 2-18:1)  (cytoplasm)
   Genes: CHO2 or OPI3

99. phosphatidyl-N-methylethanolamine methyltransferase (1-16:1, 2-18:1), ER membrane
   S-adenosyl-L-methionine + phosphatidyl-N-methylethanolamine (1-16:1, 2-18:1) → H+ + S-adenosyl-L-homocysteine + phosphatidyl-N,N-dimethylethanolamine (1-16:1, 2-18:1)  (cytoplasm)
   Genes: OPI3

100. phosphatidyl-N,N-dimethylethanolamine methyltransferase (1-16:1, 2-18:1), ER membrane
   S-adenosyl-L-methionine + phosphatidyl-N,N-dimethylethanolamine (1-16:1, 2-18:1) → H+ + S-adenosyl-L-homocysteine + phosphatidylcholine (1-16:1, 2-18:1)  (cytoplasm)
   Genes: OPI3

101. ethanolaminephosphotransferase (1-18:0, 2-18:1), ER membrane
   diglyceride (1-18:0, 2-18:1) + CDP-ethanolamine → H+ + CMP + phosphatidylethanolamine (1-18:0, 2-18:1)  (cytoplasm)
   Genes: EPT1

102. PE methyltransferase (1-18:0, 2-18:1), ER membrane
   S-adenosyl-L-methionine + phosphatidylethanolamine (1-18:0, 2-18:1) → H+ + S-adenosyl-L-homocysteine + phosphatidyl-N-methylethanolamine (1-18:0, 2-18:1)  (cytoplasm)
   Genes: CHO2 or OPI3

103. phosphatidyl-N-methylethanolamine methyltransferase (1-18:0, 2-18:1), ER membrane
   S-adenosyl-L-methionine + phosphatidyl-N-methylethanolamine (1-18:0, 2-18:1) → H+ + S-adenosyl-L-homocysteine + phosphatidyl-N,N-dimethylethanolamine (1-18:0, 2-18:1)  (cytoplasm)
   Genes: OPI3

104. phosphatidyl-N,N-dimethylethanolamine methyltransferase (1-18:0, 2-18:1), ER membrane
   S-adenosyl-L-methionine + phosphatidyl-N,N-dimethylethanolamine (1-18:0, 2-18:1) → H+ + S-adenosyl-L-homocysteine + phosphatidylcholine (1-18:0, 2-18:1)  (cytoplasm)
   Genes: OPI3

105. ethanolaminephosphotransferase (1-18:1, 2-18:1), ER membrane
   diglyceride (1-18:1, 2-18:1) + CDP-ethanolamine → H+ + CMP + phosphatidylethanolamine (1-18:1, 2-18:1)  (cytoplasm)
   Genes: EPT1

106. PE methyltransferase (1-18:1, 2-18:1), ER membrane
   S-adenosyl-L-methionine + phosphatidylethanolamine (1-18:1, 2-18:1) → H+ + S-adenosyl-L-homocysteine + phosphatidyl-N-methylethanolamine (1-18:1, 2-18:1)  (cytoplasm)
   Genes: CHO2 or OPI3

107. phosphatidyl-N-methylethanolamine methyltransferase (1-18:1, 2-18:1), ER membrane
   S-adenosyl-L-methionine + phosphatidyl-N-methylethanolamine (1-18:1, 2-18:1) → H+ + S-adenosyl-L-homocysteine + phosphatidyl-N,N-dimethylethanolamine (1-18:1, 2-18:1)  (cytoplasm)
   Genes: OPI3

108. phosphatidyl-N,N-dimethylethanolamine methyltransferase (1-18:1, 2-18:1), ER membrane
   S-adenosyl-L-methionine + phosphatidyl-N,N-dimethylethanolamine (1-18:1, 2-18:1) → H+ + S-adenosyl-L-homocysteine + phosphatidylcholine (1-18:1, 2-18:1)  (cytoplasm)
   Genes: OPI3

109. cholinephosphotransferase (1-16:0, 2-16:1), ER membrane
   diglyceride (1-16:0, 2-16:1) + CDP-choline → H+ + CMP + phosphatidylcholine (1-16:0, 2-16:1)  (cytoplasm)
   Genes: EPT1 or CPT1

110. cholinephosphotransferase (1-16:1, 2-16:1), ER membrane
   diglyceride (1-16:1, 2-16:1) + CDP-choline → H+ + CMP + phosphatidylcholine (1-16:1, 2-16:1)  (cytoplasm)
   Genes: EPT1 or CPT1

111. cholinephosphotransferase (1-18:0, 2-16:1), ER membrane
   diglyceride (1-18:0, 2-16:1) + CDP-choline → H+ + CMP + phosphatidylcholine (1-18:0, 2-16:1)  (cytoplasm)
   Genes: EPT1 or CPT1

112. cholinephosphotransferase (1-18:1, 2-16:1), ER membrane
   diglyceride (1-18:1, 2-16:1) + CDP-choline → H+ + CMP + phosphatidylcholine (1-18:1, 2-16:1)  (cytoplasm)
   Genes: EPT1 or CPT1

113. cholinephosphotransferase (1-16:0, 2-18:1), ER membrane
   diglyceride (1-16:0, 2-18:1) + CDP-choline → H+ + CMP + phosphatidylcholine (1-16:0, 2-18:1)  (cytoplasm)
   Genes: EPT1 or CPT1

114. cholinephosphotransferase (1-16:1, 2-18:1), ER membrane
   diglyceride (1-16:1, 2-18:1) + CDP-choline → H+ + CMP + phosphatidylcholine (1-16:1, 2-18:1)  (cytoplasm)
   Genes: EPT1 or CPT1

115. cholinephosphotransferase (1-18:0, 2-18:1), ER membrane
   diglyceride (1-18:0, 2-18:1) + CDP-choline → H+ + CMP + phosphatidylcholine (1-18:0, 2-18:1)  (cytoplasm)
   Genes: EPT1 or CPT1

116. cholinephosphotransferase (1-18:1, 2-18:1), ER membrane
   diglyceride (1-18:1, 2-18:1) + CDP-choline → H+ + CMP + phosphatidylcholine (1-18:1, 2-18:1)  (cytoplasm)
   Genes: EPT1 or CPT1

117. CL (1-16:0, 2-18:1, 3-16:1, 4-16:1) phospholipase (1-position), mitochondrial membrane
   H2O + cardiolipin (1-16:0, 2-18:1, 3-16:1, 4-16:1) → H+ + palmitate + monolysocardiolipin (2-18:1, 3-16:1, 4-16:1)  (cytoplasm)
   Genes: CLD1

118. CL (1-16:0, 2-16:1, 3-18:0, 4-16:1) phospholipase (3-position), mitochondrial membrane
   H2O + cardiolipin (1-16:0, 2-16:1, 3-18:0, 4-16:1) → H+ + stearate + monolysocardiolipin (1-16:0, 2-16:1, 4-16:1)  (cytoplasm)
   Genes: CLD1

119. CL (1-18:1, 2-16:1, 3-16:0, 4-18:1) phospholipase (3-position), mitochondrial membrane
   H2O + cardiolipin (1-18:1, 2-16:1, 3-16:0, 4-18:1) → H+ + palmitate + monolysocardiolipin (1-18:1, 2-16:1, 4-18:1)  (cytoplasm)
   Genes: CLD1

120. CL (1-16:0, 2-18:1, 3-18:0, 4-16:1) phospholipase (3-position), mitochondrial membrane
   H2O + cardiolipin (1-16:0, 2-18:1, 3-18:0, 4-16:1) → H+ + stearate + monolysocardiolipin (1-16:0, 2-18:1, 4-16:1)  (cytoplasm)
   Genes: CLD1

121. LPC phospholipase B (18:0), ER membrane
   H2O + 1-acylglycerophosphocholine (18:0) → H+ + stearate + sn-glycero-3-phosphocholine  (cytoplasm)
   Genes: NTE1

122. PS phospholipase B (1-16:0, 2-16:1), cell envelope
   H2O + phosphatidyl-L-serine (1-16:0, 2-16:1) → H+ + palmitoleate + 1-acylglycerophosphoserine (16:0)  (cytoplasm)
   Genes: PLB2 or PLB3

123. LPS phospholipase B (16:0), cell envelope
   H2O + 1-acylglycerophosphoserine (16:0) → H+ + palmitate + sn-glycero-3-phosphoserine  (cytoplasm)
   Genes: PLB2 or PLB3

124. PS phospholipase B (1-16:1, 2-16:1), cell envelope
   H2O + phosphatidyl-L-serine (1-16:1, 2-16:1) → H+ + palmitoleate + 1-acylglycerophosphoserine (16:1)  (cytoplasm)
   Genes: PLB2 or PLB3

125. LPS phospholipase B (16:1), cell envelope
   H2O + 1-acylglycerophosphoserine (16:1) → H+ + palmitoleate + sn-glycero-3-phosphoserine  (cytoplasm)
   Genes: PLB2 or PLB3

126. PS phospholipase B (1-18:0, 2-16:1), cell envelope
   H2O + phosphatidyl-L-serine (1-18:0, 2-16:1) → H+ + palmitoleate + 1-acylglycerophosphoserine (18:0)  (cytoplasm)
   Genes: PLB2 or PLB3

127. LPS phospholipase B (18:0), cell envelope
   H2O + 1-acylglycerophosphoserine (18:0) → H+ + stearate + sn-glycero-3-phosphoserine  (cytoplasm)
   Genes: PLB2 or PLB3

128. PS phospholipase B (1-18:1, 2-16:1), cell envelope
   H2O + phosphatidyl-L-serine (1-18:1, 2-16:1) → H+ + palmitoleate + 1-acylglycerophosphoserine (18:1)  (cytoplasm)
   Genes: PLB2 or PLB3

129. LPS phospholipase B (18:1), cell envelope
   H2O + 1-acylglycerophosphoserine (18:1) → H+ + oleate + sn-glycero-3-phosphoserine  (cytoplasm)
   Genes: PLB2 or PLB3

130. PS phospholipase B (1-16:0, 2-18:1), cell envelope
   H2O + phosphatidyl-L-serine (1-16:0, 2-18:1) → H+ + oleate + 1-acylglycerophosphoserine (16:0)  (cytoplasm)
   Genes: PLB2 or PLB3

131. PS phospholipase B (1-16:1, 2-18:1), cell envelope
   H2O + phosphatidyl-L-serine (1-16:1, 2-18:1) → H+ + oleate + 1-acylglycerophosphoserine (16:1)  (cytoplasm)
   Genes: PLB2 or PLB3

132. PS phospholipase B (1-18:0, 2-18:1), cell envelope
   H2O + phosphatidyl-L-serine (1-18:0, 2-18:1) → H+ + oleate + 1-acylglycerophosphoserine (18:0)  (cytoplasm)
   Genes: PLB2 or PLB3

133. PS phospholipase B (1-18:1, 2-18:1), cell envelope
   H2O + phosphatidyl-L-serine (1-18:1, 2-18:1) → H+ + oleate + 1-acylglycerophosphoserine (18:1)  (cytoplasm)
   Genes: PLB2 or PLB3

134. PI phospholipase B (1-16:0, 2-16:1), cell envelope
   1-phosphatidyl-1D-myo-inositol (1-16:0, 2-16:1) + H2O → H+ + palmitoleate + 1-acylglycerophosphoinositol (16:0)  (cytoplasm)
   Genes: PLB3

135. LPI phospholipase B (16:0), cell envelope
   H2O + 1-acylglycerophosphoinositol (16:0) → 2 H+ + palmitate + 1-(sn-glycero-3-phospho)-1D-myo-inositol  (cytoplasm)
   Genes: PLB3
   Note: model.S(600,1752) curated (PR #222)

136. PI phospholipase B (1-16:1, 2-16:1), cell envelope
   1-phosphatidyl-1D-myo-inositol (1-16:1, 2-16:1) + H2O → H+ + palmitoleate + 1-acylglycerophosphoinositol (16:1)  (cytoplasm)
   Genes: PLB3

137. LPI phospholipase B (16:1), cell envelope
   H2O + 1-acylglycerophosphoinositol (16:1) → 2 H+ + palmitoleate + 1-(sn-glycero-3-phospho)-1D-myo-inositol  (cytoplasm)
   Genes: PLB3
   Note: model.S(600,1753) curated (PR #222)

138. PI phospholipase B (1-18:0, 2-16:1), cell envelope
   1-phosphatidyl-1D-myo-inositol (1-18:0, 2-16:1) + H2O → H+ + palmitoleate + 1-acylglycerophosphoinositol (18:0)  (cytoplasm)
   Genes: PLB3

139. LPI phospholipase B (18:0), cell envelope
   H2O + 1-acylglycerophosphoinositol (18:0) → 2 H+ + stearate + 1-(sn-glycero-3-phospho)-1D-myo-inositol  (cytoplasm)
   Genes: PLB3
   Note: model.S(600,1754) curated (PR #222)

140. PI phospholipase B (1-18:1, 2-16:1), cell envelope
   1-phosphatidyl-1D-myo-inositol (1-18:1, 2-16:1) + H2O → H+ + palmitoleate + 1-acylglycerophosphoinositol (18:1)  (cytoplasm)
   Genes: PLB3

141. LPI phospholipase B (18:1), cell envelope
   H2O + 1-acylglycerophosphoinositol (18:1) → 2 H+ + oleate + 1-(sn-glycero-3-phospho)-1D-myo-inositol  (cytoplasm)
   Genes: PLB3
   Note: model.S(600,1755) curated (PR #222)

142. PI phospholipase B (1-16:0, 2-18:1), cell envelope
   1-phosphatidyl-1D-myo-inositol (1-16:0, 2-18:1) + H2O → H+ + oleate + 1-acylglycerophosphoinositol (16:0)  (cytoplasm)
   Genes: PLB3

143. PI phospholipase B (1-16:1, 2-18:1), cell envelope
   1-phosphatidyl-1D-myo-inositol (1-16:1, 2-18:1) + H2O → H+ + oleate + 1-acylglycerophosphoinositol (16:1)  (cytoplasm)
   Genes: PLB3

144. PI phospholipase B (1-18:0, 2-18:1), cell envelope
   1-phosphatidyl-1D-myo-inositol (1-18:0, 2-18:1) + H2O → H+ + oleate + 1-acylglycerophosphoinositol (18:0)  (cytoplasm)
   Genes: PLB3

145. PI phospholipase B (1-18:1, 2-18:1), cell envelope
   1-phosphatidyl-1D-myo-inositol (1-18:1, 2-18:1) + H2O → H+ + oleate + 1-acylglycerophosphoinositol (18:1)  (cytoplasm)
   Genes: PLB3

146. PG phospholipase C (1-16:0, 2-16:1), mitochondrial membrane
   H2O + phosphatidylglycerol (1-16:0, 2-16:1) → 2 H+ + glycerol 3-phosphate + diglyceride (1-16:0, 2-16:1)  (cytoplasm)
   Genes: PGC1
   Note: model.S(1588,1772) curated (PR #222)

147. PG phospholipase C (1-16:1, 2-16:1), mitochondrial membrane
   H2O + phosphatidylglycerol (1-16:1, 2-16:1) → 2 H+ + glycerol 3-phosphate + diglyceride (1-16:1, 2-16:1)  (cytoplasm)
   Genes: PGC1
   Note: model.S(1588,1773) curated (PR #222)

148. PG phospholipase C (1-18:1, 2-16:1), mitochondrial membrane
   H2O + phosphatidylglycerol (1-18:1, 2-16:1) → 2 H+ + glycerol 3-phosphate + diglyceride (1-18:1, 2-16:1)  (cytoplasm)
   Genes: PGC1
   Note: model.S(1588,1775) curated (PR #222)

149. PG phospholipase C (1-16:0, 2-18:1), mitochondrial membrane
   H2O + phosphatidylglycerol (1-16:0, 2-18:1) → 2 H+ + glycerol 3-phosphate + diglyceride (1-16:0, 2-18:1)  (cytoplasm)
   Genes: PGC1
   Note: model.S(1588,1776) curated (PR #222)

150. PG phospholipase C (1-16:1, 2-18:1), mitochondrial membrane
   H2O + phosphatidylglycerol (1-16:1, 2-18:1) → 2 H+ + glycerol 3-phosphate + diglyceride (1-16:1, 2-18:1)  (cytoplasm)
   Genes: PGC1
   Note: model.S(1588,1777) curated (PR #222)

151. PC phospholipase D (1-18:1, 2-16:1), cell envelope
   H+ + H2O + phosphatidylcholine (1-18:1, 2-16:1) → choline + phosphatidate (1-18:1, 2-16:1)  (cytoplasm)
   Genes: SPO14
   Note: model.S(600,1781) curated (PR #222)

152. PC phospholipase D (1-16:0, 2-18:1), cell envelope
   H+ + H2O + phosphatidylcholine (1-16:0, 2-18:1) → choline + phosphatidate (1-16:0, 2-18:1)  (cytoplasm)
   Genes: SPO14
   Note: model.S(600,1782) curated (PR #222)

153. glycerol-3-phosphate dehydrogenase (fad)
   FAD + glycerol 3-phosphate + H+ → dihydroxyacetone phosphate + FADH2  (cytoplasm)
   Genes: GUT2
   Note: model.S(606,384) curated (PR #222)

154. glycerol-3-phosphate dehydrogenase (NAD)
   dihydroxyacetone phosphate + H+ + NADH → glycerol 3-phosphate + NAD  (cytoplasm)
   Genes: GPD2

Genes: GUT2, GPD1, GPD2, ECT1, AYR1, CDS1, CHO1, CST26, PSD2, CHO2, OPI3, EPT1, CPT1, PGS1, GEP4, CRD1, CLD1, TAZ1, NTE1, PLB2, PLB3, PGC1, SPO14

Subsystem: Glycerophospholipid metabolism